yh2_transposed_filled_constrained (YahyaFarooqi/AntiGEM): Exchange and demand reactions
Organism: Bacillus subtilis subsp. subtilis str. 168
15 reactions.

Boundary reactions, extracellular space, leaves the system: Acetate; Glycolate.
Boundary reactions, extracellular space, both ways: Iron (Fe3+); D-Glucose; L-Glutamate; Calcium; Sulfate; CO2; L-Tryptophan; H2O; H+; Potassium; Magnesium; Phosphate.
Boundary reactions, extracellular space, enters the system: O2.